Purine metabolism in an organism or community that the file does not name
Subsystem of Microcystis_SEED_model (TZhang-ui/cyanobacteria-thermal-boundaries), a genome-scale metabolic model of an organism or community that the file does not name. It holds 45 reactions and 50 genes.
The model file names no subsystems; reactions are grouped by the subsystem or pathway that their identifiers have in BiGG, VMH, KEGG or MetaCyc, so a group may be only a fragment of its pathway.

reaction | equation | compartment | EC | gene rule | PMID
rxn00062_c0: ATP phosphohydrolase (protein-secreting) | H2O + ATP → ADP + Phosphate + H+ | cytosol_0 | 3.6.1.15, 3.6.1.3, 3.6.1.5 | O53_3428 | -
rxn00361_c0: ATP:adenylylsulfate 3'-phosphotransferase | ATP + APS ⇌ ADP + 3-phosphoadenylylsulfate + H+ | cytosol_0 | 2.7.1.25 | O53_5258 | -
rxn00242_c0: guanosine 3 5 bisdiphosphate 3 diphosphohydrolase | H2O + Guanosine 3',5'-bis(diphosphate) → PPi + GDP | cytosol_0 | 3.1.7.2 | O53_4237 | -
rxn00097_c0: ATP:AMP phosphotransferase | ATP + AMP + H+ ⇌ 2 ADP | cytosol_0 | 2.7.4.3 | O53_718 | -
rxn01445_c0: 2'-Deoxyguanosine 5'-monophosphate phosphohydrolase | H2O + dGMP → Phosphate + Deoxyguanosine | cytosol_0 | 3.1.3.5 | O53_1846 or O53_953 or O53_1236 | -
rxn00790_c0: 5 phosphoribosylamine diphosphate phospho alpha D ribosyltransferase glutamate amidating | H2O + L-Glutamine + PRPP → PPi + L-Glutamate + H+ + 5-Phosphoribosylamine | cytosol_0 | 2.4.2.14 | O53_4393 or O53_165 | -
rxn02895_c0: 5-Phospho-D-ribosylamine:glycine ligase (ADP-forming) | ATP + Glycine + 5-Phosphoribosylamine → ADP + Phosphate + H+ + GAR | cytosol_0 | 6.3.4.13 | O53_4439 | -
rxn03004_c0: 10 Formyltetrahydrofolate 5 phosphoribosylglycinamide formyltransferase | 10-Formyltetrahydrofolate + GAR ⇌ H+ + Tetrahydrofolate + N-Formyl-GAR | cytosol_0 | 2.1.2.2 | (O53_4314 or O53_5282) or (O53_5282 or O53_4314) | -
rxn03137_c0: 10 Formyltetrahydrofolate 5 phosphoribosyl 5 amino 4 imidazolecarboxamide formyltransferase | 10-Formyltetrahydrofolate + AICAR ⇌ Tetrahydrofolate + FAICAR | cytosol_0 | 2.1.2.3 | O53_5135 and O53_5135 | -
rxn00832_c0: IMP 1,2-hydrolase (decyclizing) | H2O + IMP ⇌ FAICAR | cytosol_0 | 2.1.2.3, 3.5.4.10 | O53_5135 and O53_5135 | -
rxn03084_c0: 5 Phosphoribosylformylglycinamide L glutamine amido ligase ADP forming | H2O + ATP + L-Glutamine + N-Formyl-GAR → ADP + Phosphate + L-Glutamate + H+ + 5'-Phosphoribosylformylglycinamidine | cytosol_0 | 6.3.5.3 | O53_529 and O53_4754 and O53_830 | -
rxn02937_c0: 2 Formamido N1 5 phosphoribosylacetamidine cyclo ligase ADP forming | ATP + 5'-Phosphoribosylformylglycinamidine ⇌ ADP + Phosphate + H+ + AIR | cytosol_0 | 6.3.3.1 | O53_3222 or O53_3222 | -
rxn00237_c0: ATP GDP phosphotransferase | ATP + GDP ⇌ ADP + GTP | cytosol_0 | 2.7.4.6 | O53_4787 | -
rxn00132_c0: Adenosine 5'-monophosphate phosphohydrolase | H2O + AMP → Phosphate + Adenosine | cytosol_0 | 3.1.3.5 | O53_953 or O53_1236 or O53_1846 | -
rxn00927_c0: Adenosine ribohydrolase | H2O + Adenosine ⇌ D-Ribose + Adenine | cytosol_0 | 3.2.2.1, 3.2.2.7, 3.2.2.8 | O53_394 | -
rxn00139_c0: AMP diphosphate phospho D ribosyltransferase | PRPP + Adenine → PPi + AMP + H+ | cytosol_0 | 2.4.2.7, 2.4.2.8 | O53_3873 | -
rxn00134_c0: ATP:adenosine 5'-phosphotransferase | ATP + Adenosine ⇌ ADP + AMP + H+ | cytosol_0 | 2.7.1.20, 2.7.1.74 | O53_5088 | -
rxn01137_c0: Adenosine aminohydrolase | H2O + H+ + Adenosine → NH3 + Inosine | cytosol_0 | 3.5.4.4 | O53_1059 | -
rxn00838_c0: IMP:L-aspartate ligase (GDP-forming) | GTP + L-Aspartate + IMP → Phosphate + GDP + 2 H+ + Adenylosuccinate | cytosol_0 | 6.3.4.4 | O53_3234 | -
rxn00800_c0: N6 1 2 dicarboxyethylAMP AMP lyase fumarate forming | Adenylosuccinate ⇌ AMP + Fumarate | cytosol_0 | 4.3.2.2 | O53_2161 or O53_2161 | -
rxn03136_c0: 1 5 Phosphoribosyl 5 amino 4 N succinocarboxamide imidazole AMP lyase | SAICAR ⇌ H+ + Fumarate + AICAR | cytosol_0 | 4.3.2.2 | O53_2161 or O53_2161 | -
rxn00831_c0: Inosine 5'-monophosphate phosphohydrolase | H2O + IMP → Phosphate + Inosine | cytosol_0 | 3.1.3.5, 3.1.3.99 | O53_1846 or O53_1236 or O53_953 | -
rxn01509_c0: ATP:(d)GMP phosphotransferase | ATP + H+ + dGMP ⇌ ADP + dGDP | cytosol_0 | 2.7.4.12, 2.7.4.8 | O53_2658 or O53_2658 | -
rxn01353_c0: ATP dGDP phosphotransferase | ATP + dGDP ⇌ ADP + dGTP | cytosol_0 | 2.7.4.6 | O53_4787 | -
rxn00915_c0: GMP diphosphate 5 phospho alpha D ribosyltransferase | PRPP + Guanine → PPi + H+ + GMP | cytosol_0 | 2.4.2.22, 2.4.2.7, 2.4.2.8 | O53_3809 | -
rxn00913_c0: Guanosine 5'-monophosphate phosphohydrolase | H2O + GMP → Phosphate + Guanosine | cytosol_0 | 3.1.3.5 | O53_1236 or O53_953 or O53_1846 | -
rxn00239_c0: ATP GMP phosphotransferase | ATP + H+ + GMP ⇌ ADP + GDP | cytosol_0 | 2.7.4.8 | O53_2658 or O53_2658 | -
rxn03147_c0: 1 5 Phosphoribosyl 5 amino 4 carboxyimidazole L aspartate ligase ADP forming | ATP + L-Aspartate + 5'-Phosphoribosyl-4-carboxy-5-aminoimidazole → ADP + Phosphate + H+ + SAICAR | cytosol_0 | 6.3.2.6 | O53_5307 or O53_3222 | -
rxn00515_c0: ATP IDP phosphotransferase | ATP + IDP ⇌ ADP + ITP | cytosol_0 | 2.7.4.6 | O53_4787 | -
rxn00775_c0: ADPribose ribophosphohydrolase | H2O + ADPribose → AMP + 2 H+ + ribose-5-phosphate | cytosol_0 | 3.6.1.-, 3.6.1.13, 3.6.1.21 | O53_4928 or O53_4978 or O53_3208 | -
rxn05231_c0: 2 Deoxyadenosine 5 diphosphate oxidized thioredoxin 2 oxidoreductase | ADP + trdrd → H2O + dADP + trdox | cytosol_0 | 1.17.4.1 | O53_3560 or (O53_3849 or O53_2537) | -
rxn01127_c0: ATP dAMP phosphotransferase | ATP + H+ + dAMP ⇌ ADP + dADP | cytosol_0 | 2.7.4.11, 2.7.4.3 | O53_718 | -
rxn00839_c0: ATP dADP phosphotransferase | ATP + dADP ⇌ ADP + dATP | cytosol_0 | 2.7.4.6 | O53_4787 | -
rxn00303_c0: ATP GTP 3 diphosphotransferase | ATP + GTP ⇌ AMP + 2 H+ + Guanosine 5'-triphosphate,3'-diphosphate | cytosol_0 | 2.7.6.5 | O53_4237 | -
rxn00065_c0: ATP diphosphate lyase cyclizing 3 5 cyclic AMP forming | ATP → PPi + H+ + cAMP | cytosol_0 | 4.6.1.1 | (O53_2754 or O53_358 or O53_3689 or O53_4625 or O53_996 or O53_4353) or (O53_996 or O53_4353 or O53_4625 or O53_358 or O53_2754 or O53_3689) | -
rxn00101_c0: Urea amidohydrolase | H2O + 2 H+ + Urea → CO2 + 2 NH3 | cytosol_0 | 3.5.1.5 | (O53_4489 and (O53_2160 or O53_1111) and O53_4259) or (O53_1997 and O53_3727 and O53_4318 and O53_1277) | -
rxn00834_c0: IMP:NAD+ oxidoreductase | H2O + NAD + IMP ⇌ NADH + H+ + XMP | cytosol_0 | 1.1.1.205 | O53_3050 | -
rxn01961_c0: Xanthosine 5'-phosphate phosphohydrolase | H2O + XMP → Phosphate + Xanthosine | cytosol_0 | 3.1.3.5 | O53_1236 or O53_953 or O53_1846 | -
rxn01507_c0: 2'-Deoxyadenosine 5'-monophosphate phosphohydrolase | H2O + dAMP → Phosphate + Deoxyadenosine | cytosol_0 | 3.1.3.5 | O53_953 or O53_1236 or O53_1846 | -
rxn01858_c0: Deoxyadenosine aminohydrolase | H2O + H+ + Deoxyadenosine → NH3 + Deoxyinosine | cytosol_0 | 3.5.4.4 | O53_1059 | -
rxn05233_c0: 2 Deoxyguanosine 5 diphosphate oxidized thioredoxin 2 oxidoreductase | GDP + trdrd → H2O + dGDP + trdox | cytosol_0 | 1.17.4.1 | O53_3560 or (O53_2537 or O53_3849) | -
rxn04453_c0: 5-Hydroxyisourate amidohydrolase | H2O + 5-Hydroxyisourate → H+ + 5-Hydroxy-2-oxo-4-ureido-2,5-dihydro-1H-imidazole-5-carboxylate | cytosol_0 | 3.5.2.17 | O53_606 or O53_3982 | -
rxn04457_c0: rxn04457 | 5-Hydroxy-2-oxo-4-ureido-2,5-dihydro-1H-imidazole-5-carboxylate → CO2 + (R)-Allantoin | cytosol_0 | - | unknown gene | -
rxn01225_c0: Guanine aminohydrolase | H2O + H+ + Guanine → NH3 + XAN | cytosol_0 | 3.5.4.3 | O53_1059 | -
rxn01544_c0: XMP:pyrophosphate phosphoribosyltransferase | PRPP + XAN → PPi + H+ + XMP | cytosol_0 | 2.4.2.22, 2.4.2.8 | O53_3809 | -